Pathway: Glycerolipid metabolism - Bacillus subtilis subsp. subtilis JH642
KEGG pathway bsul00561
Organism: Bacillus subtilis subsp. subtilis JH642 (Prokaryotes > Bacteria > Bacilli > Bacillus)
Genes are placed on KEGG's reference pathway by orthology. The organism may not use every step.
Class: Metabolism > Lipid metabolism

Acylglycerol degradation (module M00098, partly present):
1) Triacylglycerol => 1,2-Diacyl-sn-glycerol. Triacylglycerol + H2O <=> 1,2-Diacyl-sn-glycerol + Fatty acid (R02250, EC 3.1.1.3). Catalysed by triacylglycerol lipase: estA (BSUA_00319), estB (BSUA_00910).
2) 1,2-Diacyl-sn-glycerol => 1-Acylglycerol. 1,2-Diacyl-sn-glycerol + H2O <=> 1-Acylglycerol + Fatty acid (R02687, EC 3.1.1.3). Catalysed by triacylglycerol lipase: estA, estB.
3) 1-Acylglycerol => Glycerol. Reaction R01351. No gene is listed for this step.

Further reactions:
- 1-Acyl-sn-glycerol 3-phosphate => Phosphatidate. Phosphatidate + CoA <=> 1-Acyl-sn-glycerol 3-phosphate + Acyl-CoA (R02241, EC 2.3.1.51). Catalysed by 1-acyl-sn-glycerol-3-phosphate acyltransferase: plsC (BSUA_01049).
- Glycerol => sn-Glycerol 3-phosphate. ATP + Glycerol <=> ADP + sn-Glycerol 3-phosphate (R00847, EC 2.7.1.30). Catalysed by glycerol kinase: glpK (BSUA_01024).
- Acyl phosphate + sn-Glycerol 3-phosphate => 1-Acyl-sn-glycerol 3-phosphate. Acyl phosphate + sn-Glycerol 3-phosphate <=> 1-Acyl-sn-glycerol 3-phosphate + Orthophosphate (R12241, EC 2.3.1.275). Catalysed by acyl phosphate:glycerol-3-phosphate acyltransferase: plsY (BSUA_01944).
- 1,2-Diacyl-sn-glycerol => Phosphatidate. ATP + 1,2-Diacyl-sn-glycerol <=> ADP + Phosphatidate (R02240, EC 2.7.1.107). Catalysed by diacylglycerol kinase (ATP): dagK (BSUA_00743).
- 1,2-Diacyl-sn-glycerol => 3-D-Glucosyl-1,2-diacylglycerol. UDP-glucose + 1,2-Diacyl-sn-glycerol <=> UDP + 3-D-Glucosyl-1,2-diacylglycerol (R02689, EC 2.4.1.315). Catalysed by processive 1,2-diacylglycerol beta-glucosyltransferase: ugtP (BSUA_02357).
- 3-D-Glucosyl-1,2-diacylglycerol => Diglucosyldiacylglycerol. 3-D-Glucosyl-1,2-diacylglycerol + UDP-glucose <=> Diglucosyldiacylglycerol + UDP (R04377, EC 2.4.1.315). Catalysed by processive 1,2-diacylglycerol beta-glucosyltransferase: ugtP.
- Diglucosyldiacylglycerol => Glycerophosphoglycoglycerolipid. Phosphatidylglycerol + Diglucosyldiacylglycerol <=> 1,2-Diacyl-sn-glycerol + Glycerophosphoglycoglycerolipid (R05081, EC 2.7.8.20). Catalysed by lipoteichoic acid synthase: ltaSA (BSUA_00800), ltaS (BSUA_00846), yqgS (BSUA_02661), yvgJ (BSUA_03564).
- Digalactosyl-diacylglycerol => 1,2-Diacyl-3-beta-D-galactosyl-sn-glycerol. Digalactosyl-diacylglycerol + H2O <=> 1,2-Diacyl-3-beta-D-galactosyl-sn-glycerol + D-Galactose (R04470, EC 3.2.1.22). Catalysed by alpha-galactosidase: melA (BSUA_03219).
- alpha-Kojibiosyldiacylglycerol => Glycerophosphoglycoglycerolipid. Phosphatidylglycerol + alpha-Kojibiosyldiacylglycerol <=> 1,2-Diacyl-sn-glycerol + Glycerophosphoglycoglycerolipid (R10849, EC 2.7.8.20). Catalysed by lipoteichoic acid synthase: ltaSA, ltaS, yqgS, yvgJ.
- D-Glyceraldehyde <=> D-Glycerate. D-Glyceraldehyde + NAD+ + H2O <=> D-Glycerate + NADH + H+ (R01752, EC 1.2.1.3). Catalysed by aldehyde dehydrogenase (NAD+): dhaS (BSUA_02078), ywdH (BSUA_04032), aldY (BSUA_04122), aldX (BSUA_04228).
- D-Glycerate => 2-Phospho-D-glycerate. D-Glycerate + ATP <=> 2-Phospho-D-glycerate + ADP (R08572, EC 2.7.1.165). Catalysed by glycerate 2-kinase: glxK (BSUA_04247).
- Glycerol <=> D-Glyceraldehyde. Glycerol + NADP+ <=> D-Glyceraldehyde + NADPH + H+ (R01041, EC 1.1.1.2). Catalysed by alcohol dehydrogenase (NADP+): adhA (BSUA_02883).
- Acyl-[acyl-carrier protein] => Acyl phosphate. Acyl-[acyl-carrier protein] + Orthophosphate <=> Acyl phosphate + Acyl-carrier protein (R12240, EC 2.3.1.274). Catalysed by phosphate acyltransferase: plsX (BSUA_01720).
